Reactions with no subsystem in Pelodictyon luteolum (strain DSM 273) (part 2 of 5)
Subsystem of Path2Models BMID000000141543, a genome-scale metabolic model of Pelodictyon luteolum (strain DSM 273). It holds 642 reactions and 325 genes.

- S-adenosyl-L-homocysteine + malonyl-CoA methyl ester <-> S-adenosyl-L-methionine + malonyl-CoA in the intracellular. MNXR62389_i (EC 2.1.1.197), no gene assigned.
- H(+) + a myristoyl-[acp] + malonyl-CoA <-> CoA + CO(2) + a 3-oxo-palmitoyl-[acp] in the intracellular. MNXR63797_i (EC 2.3.1.41), encoded by MetaCyc_GHDM_143_MONOMER.
- CO(2) + a 3-oxo-palmitoyl-[acp] + holo-[acyl-carrier protein] <-> a myristoyl-[acp] + a malonyl-[acp] in the intracellular. MNXR37885_i (EC 2.3.1.41), encoded by MetaCyc_GHDM_143_MONOMER.
- H(+) + NADH(2-) + a trans tetradec-2-enoyl-[acp] <-> a myristoyl-[acp] + NAD(+) in the intracellular. MNXR23953_i (EC 1.3.1.9), encoded by MetaCyc_GHDM_470_MONOMER.
- 3 H(+) + 2 NADH(2-) + L-histidine zwitterion <-> L-histidinol(1+) + H2O + 2 NAD(+) in the intracellular. L-Histidinol:NAD+ oxidoreductase (EC 1.1.1.23), encoded by Plut_0554 or MetaCyc_GHDM_565_MONOMER.
- H(+) + NADH(2-) + 17alpha-hydroxypregn-5-ene-3,20-dione <-> 17alpha-hydroxypregnenolone + NAD(+) in the intracellular. MNXR11285_i (EC 1.1.1.145), encoded by MetaCyc_GHDM_1015_MONOMER.
- H(+) + NADH(2-) + 3-oxo-24-ethyl-cholest-5-ene <-> sitosterol + NAD(+) in the intracellular. MNXR22367_i (EC 1.1.1.145), encoded by MetaCyc_GHDM_1015_MONOMER.
- H(+) + NADH(2-) + cholest-5-en-3-one <-> cholesterol + NAD(+) in the intracellular. MNXR22309_i (EC 1.1.1.145), encoded by MetaCyc_GHDM_1015_MONOMER.
- H(+) + NADH(2-) + a 3-oxo-δ5-steroid <-> a 3β-hydroxy-δ5-steroid + NAD(+) in the intracellular. MNXR19173_i (EC 1.1.1.145), encoded by MetaCyc_GHDM_1015_MONOMER.
- 5 H(+) + NADH(2-) + L-glutamine residue <-> 4 H(+) + an ubiquinol + NAD(+) in the intracellular. MNXR62045_i (EC 1.6.5.3), encoded by MetaCyc_GHDM_758_MONOMER or MetaCyc_GHDM_765_MONOMER or MetaCyc_GHDM_1587_MONOMER or MetaCyc_GHDM_759_MONOMER or MetaCyc_GHDM_761_MONOMER.
- H(+) + NADH(2-) + L-glutamine residue <-> an ubiquinol + NAD(+) in the intracellular. MNXR63912_i (EC 1.6.5.3, 1.6.5.9), encoded by MetaCyc_GHDM_758_MONOMER or MetaCyc_GHDM_765_MONOMER or MetaCyc_GHDM_1587_MONOMER.
- 4 H(+) + 2 H2O + 2 L-glutamine residue <-> 4 H(+) + 2 an ubiquinol + dioxygen in the intracellular. MNXR63906_i (EC 1.10.3.-), encoded by MetaCyc_GHDM_486_MONOMER or MetaCyc_GHDM_487_MONOMER.
- 5 H(+) + 2 H2O + 2 L-glutamine residue <-> 5 H(+) + 2 an ubiquinol + dioxygen in the intracellular. MNXR62587_i (EC 1.10.3.10, 1.10.3.11), encoded by MetaCyc_GHDM_486_MONOMER or MetaCyc_GHDM_487_MONOMER.
- 2 a reduced c-type cytochrome + L-glutamine residue <-> an ubiquinol + 2 ferricytochrome c in the intracellular. MNXR61449_i (EC 1.10.2.2), no gene assigned.
- (S)-dihydroorotate + L-glutamine residue <-> an ubiquinol + orotate in the intracellular. MNXR63948_i (EC 1.3.5.2, 1.3.99.11), encoded by MetaCyc_GHDM_1601_MONOMER or MetaCyc_GHDM_2087_MONOMER.
- succinate(2-) + L-glutamine residue <-> an ubiquinol + fumarate(2-) in the intracellular. MNXR64189_i (EC 1.3.5.1), encoded by MetaCyc_GHDM_1997_MONOMER or MetaCyc_GHDM_2084_MONOMER.
- L-glutamine residue + sn-glycerol 3-phosphate(2-) <-> an ubiquinol + glycerone phosphate in the intracellular. MNXR63900_i (EC 1.1.5.3), no gene assigned.
- a reduced electron-transfer flavoprotein + L-glutamine residue <-> an ubiquinol + an oxidized electron-transfer flavoprotein in the intracellular. MNXR61470_i (EC 1.5.5.1), encoded by MetaCyc_GHDM_329_MONOMER.
- beta-D-glucose + L-glutamine residue <-> an ubiquinol + D-glucono-1,5-lactone in the intracellular. MNXR61961_i (EC 1.1.5.2), no gene assigned.
- ethanol + L-glutamine residue <-> an ubiquinol + acetaldehyde in the intracellular. MNXR62271_i (EC 1.1.5.5), encoded by MetaCyc_GHDM_982_MONOMER or MetaCyc_GHDM_1151_MONOMER.
- 4-fluoro-L-threonine zwitterion + acetaldehyde <-> L-threonine zwitterion + fluoroacetaldehyde in the intracellular. fluoroacetaldehyde:L-threonine aldehydetransferase (EC 2.2.1.8), no gene assigned.
- H2O + fluoroacetaldehyde + NAD(+) <-> 2 H(+) + NADH(2-) + fluoroacetate in the intracellular. fluoroacetaldehyde:NAD+ oxidoreductase (EC 1.2.1.69), no gene assigned.
- H(+) + NADH(2-) + pregn-5-ene-3,20-dione <-> pregnenolone + NAD(+) in the intracellular. MNXR24684_i (EC 1.1.1.145), encoded by MetaCyc_GHDM_1015_MONOMER.
- H(+) + NADH(2-) + 3-dehydrocholate <-> isocholate + NAD(+) in the intracellular. MNXR21503_i, encoded by MetaCyc_GHDM_1015_MONOMER.
- H(+) + NADH(2-) + 3-[(3aS,4S,5R,7aS)-5-hydroxy-7a-methyl-1-oxo-octahydro-1H-inden-4-yl]-3-oxopropanoyl-CoA <-> NAD(+) + 3-[(3aS,4S,5R,7aS)-5-hydroxy-7a-methyl-1-oxo-octahydro-1H-inden-4-yl]-3-hydroxypropanoyl-CoA in the intracellular. MNXR22345_i (EC 1.1.1.35), no gene assigned.
- H2O + (2E)-3-[(3aS,4S,5R,7aS)-5-hydroxy-7a-methyl-1-oxo-octahydro-1H-inden-4-yl]prop-2-enoyl-CoA <-> 3-[(3aS,4S,5R,7aS)-5-hydroxy-7a-methyl-1-oxo-octahydro-1H-inden-4-yl]-3-hydroxypropanoyl-CoA in the intracellular. MNXR22344_i (EC 4.2.1.-), no gene assigned.
- H(+) + NADH(2-) + propanoyl-CoA <-> CoA + NAD(+) + propanal in the intracellular. MNXR62675_i (EC 1.2.1.-), no gene assigned.
- NADH(2-) + 3-ammonio-2-oxopropyl phosphate(1-) + CO(2) <-> 4-(phosphonooxy)-L-threonine + NAD(+) in the intracellular. 4-(phosphonooxy)threonine:NAD oxidoreductase (EC 1.1.1.262), encoded by MetaCyc_GHDM_593_MONOMER.
- H(+) + NADH(2-) + a [2-oxoglutarate dehydrogenase E2 protein] N6-lipoyl-L-lysine <-> a [2-oxoglutarate dehydrogenase E2 protein] N6-dihydrolipoyl-L-lysine + NAD(+) in the intracellular. MNXR22917_i (EC 1.8.1.4), encoded by MetaCyc_GHDM_797_MONOMER.
- H(+) + NADH(2-) + a [pyruvate dehydrogenase E2 protein] N6-lipoyl-L-lysine <-> a [pyruvate dehydrogenase E2 protein] N6-dihydrolipoyl-L-lysine + NAD(+) in the intracellular. MNXR24110_i (EC 1.8.1.4), encoded by MetaCyc_GHDM_797_MONOMER.
- CoA + a [pyruvate dehydrogenase E2 protein] N6-S-acetyldihydrolipoyl-L-lysine <-> a [pyruvate dehydrogenase E2 protein] N6-dihydrolipoyl-L-lysine + acetyl-CoA(4-) in the intracellular. MNXR24111_i (EC 2.3.1.12), encoded by MetaCyc_GHDM_548_MONOMER.
- CoA + CO(2) + an acetoacetyl-[acp] <-> acetyl-CoA(4-) + a malonyl-[acp] in the intracellular. MNXR19386_i (EC 2.3.1.180), encoded by MetaCyc_GHDM_139_MONOMER.
- a cis-delta11-C30:1-[acp] + a malonyl-[acp] <-> a cis-delta13-3-oxo-C32:1-[acp] + CO(2) + holo-[acyl-carrier protein] in the intracellular. MNXR64034_i (EC 2.3.1.41), encoded by MetaCyc_GHDM_143_MONOMER.
- H(+) + a cis-delta13-3-oxo-C32:1-[acp] + NADPH <-> a cis-delta13-3-hydroxyC32:1-[acp] + NADP(+) in the intracellular. MNXR64039_i (EC 1.1.1.100), encoded by MetaCyc_GHDM_141_MONOMER or MetaCyc_GHDM_1718_MONOMER.
- 5 H2O + 3 NADP(+) + divinyl protochlorophyllide a <-> 3 H(+) + 3 dioxygen + 3 NADPH + magnesium-protoporphyrin IX 13-monomethyl ester in the intracellular. magnesium-protoporphyrin IX monomethyl ester (oxidative) cyclase (EC 1.14.13.81), encoded by MetaCyc_GHDM_261_MONOMER or MetaCyc_GHDM_1673_MONOMER.
- H(+) + 2-iminoacetate + hydrogen peroxide <-> glycine + dioxygen in the intracellular. MNXR22261_i (EC 1.4.3.19), no gene assigned.
- glycine + a [glycine-cleavage complex H protein] N6-lipoyl-L-lysine <-> a [glycine-cleavage complex H protein] N6-aminomethyldihydrolipoyl-L-lysine + CO(2) in the intracellular. MNXR20389_i (EC 1.4.4.2), encoded by MetaCyc_GHDM_137_MONOMER or MetaCyc_GHDM_1619_MONOMER.
- a [glycine-cleavage complex H protein] N6-aminomethyldihydrolipoyl-L-lysine + (6S)-5,6,7,8-tetrahydrofolate <-> a [glycine-cleavage complex H protein] N6-dihydrolipoyl-L-lysine + NH4(+) + (6R)-5,10-methylenetetrahydrofolate in the intracellular. MNXR20390_i (EC 2.1.2.10), encoded by MetaCyc_GHDM_407_MONOMER.
- H(+) + NADH(2-) + a [glycine-cleavage complex H protein] N6-lipoyl-L-lysine <-> a [glycine-cleavage complex H protein] N6-dihydrolipoyl-L-lysine + NAD(+) in the intracellular. MNXR23378_i (EC 1.8.1.4), encoded by MetaCyc_GHDM_797_MONOMER.
- H(+) + NADH(2-) + an [apo BCAA dehydrogenase E2 protein] N6-lipoyl-L-lysine <-> an [apo BCAA dehydrogenase E2 protein] N6-dihydrolipoyl-L-lysine + NAD(+) in the intracellular. MNXR22918_i (EC 1.8.1.4), encoded by MetaCyc_GHDM_797_MONOMER.
- H(+) + NADH(2-) + a [lipoyl-carrier protein] N6-lipoyl-L-lysine <-> a [lipoyl-carrier protein] N6-dihydrolipoyl-L-lysine + NAD(+) in the intracellular. MNXR61473_i (EC 1.8.1.4), encoded by MetaCyc_GHDM_797_MONOMER.
- H(+) + NADH(2-) + lipoamide <-> (R)-dihydrolipoamide + NAD(+) in the intracellular. Dihydrolipoamide:NAD+ oxidoreductase (EC 1.8.1.4), encoded by MetaCyc_GHDM_797_MONOMER.
- 4 H(+) + NADH(2-) + 3-oxocholest-4-en-26-oate <-> 3-oxocholest-4-en-26-al + H2O + NAD(+) in the intracellular. MNXR62693_i (EC 1.2.1.-), no gene assigned.
- H(+) + NADH(2-) + dioxygen + 3-oxocholest-4-en-26-ol <-> 3-oxocholest-4-en-26-al + 2 H2O + NAD(+) in the intracellular. MNXR62694_i (EC 1.1.1.-), no gene assigned.
- 2 H(+) + NADH(2-) + urate <-> 9H-xanthine + H2O + NAD(+) in the intracellular. MNXR26379_i (EC 1.17.1.4), no gene assigned.
- H(+) + NADH(2-) + 3,22-dioxochol-4-en-24-oyl-CoA <-> NAD(+) + 22-hydroxy-3-oxochol-4-en-24-oyl-CoA in the intracellular. MNXR22324_i (EC 1.1.1.35), no gene assigned.
- 3-oxochol-4,22-dien-24-oyl-CoA + H2O <-> 22-hydroxy-3-oxochol-4-en-24-oyl-CoA in the intracellular. MNXR22323_i (EC 4.2.1.-), no gene assigned.
- H(+) + NADH(2-) + 3,24-dioxocholest-4-en-26-oyl-CoA <-> NAD(+) + 24-hydroxy-3-oxocholest-4-en-26-oyl-CoA in the intracellular. MNXR22320_i (EC 1.1.1.35), no gene assigned.
- H2O + 3-oxocholest-4,24-dien-26-oyl-CoA <-> 24-hydroxy-3-oxocholest-4-en-26-oyl-CoA in the intracellular. MNXR22319_i (EC 4.2.1.-), no gene assigned.
- 2 H(+) + NADH(2-) + 3-oxo-24-ethyl-cholest-4-en-26-oate <-> 3-oxo-24-ethyl-26-al-cholest-4-ene + H2O + NAD(+) in the intracellular. MNXR22364_i (EC 1.2.1.-), no gene assigned.
- H(+) + NADH(2-) + 3-oxo-24-ethyl-26-al-cholest-4-ene <-> 3-oxo-24-ethyl-26-hydroxy-cholest-4-ene + NAD(+) in the intracellular. MNXR22365_i (EC 1.1.1.-), no gene assigned.
- H(+) + NADH(2-) + 3-oxo-24-ethyl-cholest-4-ene + dioxygen <-> 3-oxo-24-ethyl-26-hydroxy-cholest-4-ene + H2O + NAD(+) in the intracellular. MNXR22366_i (EC 1.14.13.-), no gene assigned.
- H(+) + NADH(2-) + FMNH2 + dioxygen <-> 5,6-dimethylbenzimidazole + D-erythrose 4-phosphate(2-) + unknown + NAD(+) in the intracellular. MNXR23444_i (EC 1.14.99.40), encoded by MetaCyc_GHDM_1148_MONOMER.
- H2O + octanal + NAD(+) <-> 2 H(+) + NADH(2-) + octanoate in the intracellular. MNXR20704_i (EC 1.2.1.3), encoded by MetaCyc_GHDM_310_MONOMER or MetaCyc_GHDM_363_MONOMER.
- H(+) + NADH(2-) + a trans-octadec-2-enoyl-[acp] <-> a stearoyl-[acp] + NAD(+) in the intracellular. MNXR23934_i (EC 1.3.1.9), encoded by MetaCyc_GHDM_470_MONOMER.
- H2O + a stearoyl-[acp] <-> H(+) + stearate + holo-[acyl-carrier protein] in the intracellular. MNXR63775_i (EC 3.1.2.14), no gene assigned.
- a cis-delta13-C32:1-[acp] + a malonyl-[acp] <-> a cis-delta15-3-oxo-C34:1-[acp] + CO(2) + holo-[acyl-carrier protein] in the intracellular. MNXR64047_i (EC 2.3.1.41), encoded by MetaCyc_GHDM_143_MONOMER.
- H(+) + a cis-delta15-3-oxo-C34:1-[acp] + NADPH <-> a cis-delta15-3-hydroxyC34:1-[acp] + NADP(+) in the intracellular. MNXR64051_i (EC 1.1.1.100), encoded by MetaCyc_GHDM_141_MONOMER or MetaCyc_GHDM_1718_MONOMER.
- H(+) + a trans-2-enoyl-[acyl-carrier protein] + NADPH <-> NADP(+) + a 2,3,4-saturated fatty acyl-[acp] in the intracellular. MNXR20331_i (EC 1.3.1.10), no gene assigned.
- CO(2) + a 3-oxoacyl-[acp] + holo-[acyl-carrier protein] <-> a 2,3,4-saturated fatty acyl-[acp] + a malonyl-[acp] in the intracellular. MNXR36837_i (EC 2.3.1.41), encoded by MetaCyc_GHDM_139_MONOMER or MetaCyc_GHDM_143_MONOMER.
- H(+) + NADH(2-) + a trans-2-enoyl-[acyl-carrier protein] <-> a 2,3,4-saturated fatty acyl-[acp] + NAD(+) in the intracellular. MNXR20330_i (EC 1.3.1.9), encoded by MetaCyc_GHDM_470_MONOMER.
- a 1,2-diacylglycerol-3-phosphate + holo-[acyl-carrier protein] <-> 1-acyl-sn-glycerol 3-phosphate + a 2,3,4-saturated fatty acyl-[acp] in the intracellular. MNXR63931_i (EC 2.3.1.51), encoded by MetaCyc_GHDM_1991_MONOMER.
- sn-glycerol 3-phosphate(2-) + acyl-[acyl-carrier protein] <-> 1-acyl-sn-glycerol 3-phosphate + holo-[acyl-carrier protein] in the intracellular. acyl-ACP:sn-glycerol-3-phosphate 1-O-acyltransferase (EC 2.3.1.15), encoded by MetaCyc_GHDM_144_MONOMER.
- a 1,2-diacylglycerol-3-phosphate + holo-[acyl-carrier protein] <-> 1-acyl-sn-glycerol 3-phosphate + acyl-[acyl-carrier protein] in the intracellular. acyl-ACP:1-acyl-sn-glycerol-3-phosphate 2-O-acyltransferase (EC 2.3.1.51), encoded by MetaCyc_GHDM_1991_MONOMER.
- CO(2) + a 3-oxoacyl-[acp] + holo-[acyl-carrier protein] <-> a malonyl-[acp] + acyl-[acyl-carrier protein] in the intracellular. MNXR61508_i (EC 2.3.1.41), encoded by MetaCyc_GHDM_143_MONOMER.
- a cis-docos-3-enoyl-[acp] + a malonyl-[acp] <-> a cis-delta5-3-oxo-C24:1-[acp] + CO(2) + holo-[acyl-carrier protein] in the intracellular. MNXR64038_i (EC 2.3.1.41), encoded by MetaCyc_GHDM_143_MONOMER.
- H(+) + a cis-delta5-3-oxo-C24:1-[acp] + NADPH <-> a cis-delta5-3-hydroxyC24:1-[acp] + NADP(+) in the intracellular. MNXR64080_i (EC 1.1.1.100), encoded by MetaCyc_GHDM_141_MONOMER or MetaCyc_GHDM_1718_MONOMER.
- H(+) + Sepiapterin + NADPH <-> NADP(+) + L-threo-7,8-dihydrobiopterin in the intracellular. L-threo-7,8-dihydrobiopterin:NADP+ oxidoreductase (EC 1.1.1.325), encoded by MetaCyc_GHDM_611_MONOMER.
- H(+) + H(+) + apo-4'-lycopenoate + NADPH <-> apo-4'-lycopenal + H2O + NADP(+) in the intracellular. MNXR62516_i (EC 1.2.1.-), encoded by MetaCyc_GHDM_310_MONOMER or MetaCyc_GHDM_363_MONOMER.
- H(+) + oxalatosuccinate(3-) + NADPH <-> D-threo-isocitrate(3-) + NADP(+) in the intracellular. MNXR5632_i (EC 1.1.1.-, 1.1.1.42), encoded by MetaCyc_GHDM_471_MONOMER.
- H2O + cis-aconitate(3-) <-> D-threo-isocitrate(3-) in the intracellular. MNXR444_i (EC 4.2.1.3), encoded by MetaCyc_GHDM_567_MONOMER.
- citrate <-> D-threo-isocitrate(3-) in the intracellular. RXN-14047, encoded by MetaCyc_GHDM_567_MONOMER.
- D-threo-isocitrate(3-) + NADP(+) <-> CO(2) + 2-oxoglutarate + NADPH in the intracellular. MNXR3069_i (EC 1.1.1.42), encoded by MetaCyc_GHDM_471_MONOMER.
- H(+) + a hexanoyl-[acp] + malonyl-CoA <-> CoA + CO(2) + a 3-oxo-octanoyl-[acp] in the intracellular. MNXR63793_i (EC 2.3.1.41), encoded by MetaCyc_GHDM_143_MONOMER.
- CO(2) + a 3-oxo-octanoyl-[acp] + holo-[acyl-carrier protein] <-> a malonyl-[acp] + a hexanoyl-[acp] in the intracellular. MNXR37881_i (EC 2.3.1.41), no gene assigned.
- CO(2) + a 3-oxo-myristoyl-[acp] + holo-[acyl-carrier protein] <-> a dodecanoyl-[acp] + a malonyl-[acp] in the intracellular. MNXR37884_i (EC 2.3.1.41), no gene assigned.
- CoA + CO(2) + a 3-oxo-behenoyl-[acp] <-> icosanoyl-CoA(4-) + a malonyl-[acp] in the intracellular. MNXR24531_i (EC 2.3.1.41), encoded by MetaCyc_GHDM_139_MONOMER or MetaCyc_GHDM_143_MONOMER.
- CO(2) + an acetoacetyl-[acp] + holo-[acyl-carrier protein] <-> acetyl-[acyl-carrier protein] + a malonyl-[acp] in the intracellular. MNXR47463_i (EC 2.3.1.41), encoded by MetaCyc_GHDM_139_MONOMER.
- CO(2) + a 3-oxo-dodecanoyl-[acp] + holo-[acyl-carrier protein] <-> a decanoyl-[acp] + a malonyl-[acp] in the intracellular. MNXR37883_i (EC 2.3.1.41), no gene assigned.
- H(+) + a decanoyl-[acp] + malonyl-CoA <-> CoA + CO(2) + a 3-oxo-dodecanoyl-[acp] in the intracellular. MNXR63795_i (EC 2.3.1.41), encoded by MetaCyc_GHDM_143_MONOMER.
- H(+) + NADPH + a 3-oxo-dodecanoyl-[acp] <-> a (R)-3-hydroxydodecanoyl-[acp] + NADP(+) in the intracellular. MNXR23874_i (EC 1.1.1.100), encoded by MetaCyc_GHDM_141_MONOMER or MetaCyc_GHDM_1718_MONOMER.
- H2O + a trans dodec-2-enoyl-[acp] <-> a (R)-3-hydroxydodecanoyl-[acp] in the intracellular. MNXR23875_i (EC 4.2.1.59), no gene assigned.
- H2O + aldehyde + NADP(+) <-> 2 H(+) + NADPH + fatty acid anion in the intracellular. aldehyde:NADP+ oxidoreductase (EC 1.2.1.4, 1.2.1.5), encoded by MetaCyc_GHDM_310_MONOMER or MetaCyc_GHDM_363_MONOMER.
- H2O + monocarboxylic acid amide <-> H(+) + NH4(+) + fatty acid anion in the intracellular. Monocarboxylic acid amide amidohydrolase (EC 3.5.1.4), encoded by MetaCyc_GHDM_1755_MONOMER.
- H(+) + fatty acid anion + a primary alcohol <-> carboxylic ester + H2O in the intracellular. Carboxylic-ester hydrolase (EC 3.1.1.1), encoded by MetaCyc_GHDM_327_MONOMER.
- 4 H(+) + H2O + 4 porphobilinogen(1-) <-> 4 H(+) + 4 NH4(+) + hydroxymethylbilane in the intracellular. MNXR37222_i (EC 2.5.1.61), encoded by MetaCyc_GHDM_1437_MONOMER.
- H2O + uroporphyrinogen III(8-) <-> hydroxymethylbilane in the intracellular. MNXR32575_i (EC 4.2.1.75), encoded by MetaCyc_GHDM_1438_MONOMER.
- H(+) + NH4(+) <-> NH4(+) in the intracellular. MNXR24226_i, no gene assigned.
- H(+) + 2-iminoacetate + H2O <-> NH4(+) + glyoxylate in the intracellular. MNXR62931_i (EC 1.4.3.19), no gene assigned.
- glycolaldehyde + H(+) + NADPH <-> ethylene glycol + NADP(+) in the intracellular. RXN-14023, encoded by MetaCyc_GHDM_310_MONOMER or MetaCyc_GHDM_363_MONOMER.
- (4S)-4-hydroxy-2,3,4,5-tetrahydro-(2S)-dipicolinate + NADPH + H(+) <-> (S)-2,3,4,5-tetrahydrodipicolinate(2-) + NADP(+) + H2O in the intracellular. RXN-14014, encoded by MetaCyc_GHDM_334_MONOMER.
- H(+) + [protein]-disulfide + NADPH <-> [protein]-dithiol + NADP(+) in the intracellular. protein-dithiol:NADP+ oxidoreductase (EC 1.8.1.8), encoded by MetaCyc_GHDM_529_MONOMER or MetaCyc_GHDM_1573_MONOMER.
- H(+) + NADPH + precorrin-6A <-> NADP(+) + precorrin-6B in the intracellular. MNXR32099_i (EC 1.3.1.54), no gene assigned.
- H(+) + cobalt-precorrin-6A + NADPH <-> cobalt-precorrin-6B + NADP(+) in the intracellular. MNXR1262_i, no gene assigned.
- H(+) + S-adenosyl-L-homocysteine + cobalt-precorrin-7 <-> S-adenosyl-L-methionine + cobalt-precorrin-6B in the intracellular. MNXR17541_i (EC 2.1.1.-), no gene assigned.
- H(+) + S-adenosyl-L-homocysteine + N1-methylguanine9 in tRNA <-> guanine9 in tRNA + S-adenosyl-L-methionine in the intracellular. MNXR57541_i (EC 2.1.1.221), encoded by MetaCyc_GHDM_974_MONOMER.
- H(+) + S-adenosyl-L-homocysteine + N1-methylguanine37 in tRNA <-> guanine37 in tRNA + S-adenosyl-L-methionine in the intracellular. MNXR57540_i (EC 2.1.1.228), encoded by MetaCyc_GHDM_974_MONOMER.
- H(+) + DNA-6-Methyl-Amino-Purines + S-adenosyl-L-homocysteine <-> DNA-Adenines + S-adenosyl-L-methionine in the intracellular. R02961 (EC 2.1.1.72), encoded by MetaCyc_GHDM_1500_MONOMER.
- H(+) + S-adenosyl-L-homocysteine + a DNA-N4-methylcytosine <-> DNA-Cytosines + S-adenosyl-L-methionine in the intracellular. MNXR61481_i (EC 2.1.1.113), encoded by MetaCyc_GHDM_1500_MONOMER.
- 2 H(+) + 2-iminoacetate + 5'-deoxyadenosine + L-methionine zwitterion + 4-methylphenol + an oxidized electron acceptor <-> S-adenosyl-L-methionine + AH2 + L-tyrosine zwitterion in the intracellular. MNXR57578_i (EC 4.1.99.19), encoded by MetaCyc_GHDM_1571_MONOMER.
- 3-oxochol-4-en-24-oyl-CoA + an oxidized electron acceptor <-> 3-oxochol-4,22-dien-24-oyl-CoA + AH2 in the intracellular. MNXR62673_i (EC 1.3.99.-), no gene assigned.
- AH2 + 3-oxocholest-4,24-dien-26-oyl-CoA <-> 3-oxocholest-4-en-26-oyl-CoA + an oxidized electron acceptor in the intracellular. MNXR62671_i (EC 1.3.99.-), no gene assigned.
- 2 H(+) + 3-oxocholest-4-en-26-oate + CoA + ATP <-> diphosphate(3-) + AMP + 3-oxocholest-4-en-26-oyl-CoA in the intracellular. MNXR62670_i (EC 6.2.1.3), encoded by MetaCyc_GHDM_978_MONOMER or MetaCyc_GHDM_2067_MONOMER.
- H(+) + diphosphate(3-) + GTP <-> H(+) + guanosine 3'-diphosphate 5'-triphosphate + H2O in the intracellular. MNXR63945_i (EC 3.1.7.2), encoded by MetaCyc_GHDM_403_MONOMER.
- diphosphate(3-) + AMP + 3,24-dioxocholest-4-en-26-oyl-CoA <-> CoA + ATP + 3,24-dioxo-cholest-4-en-26-oate in the intracellular. MNXR22359_i (EC 6.2.1.-), no gene assigned.
- 2 H(+) + propanoyl-CoA + 3,24-dioxo-cholest-4-en-26-oate <-> 3-oxo-24-(isopropanoyl)-cholest-4,24-dien-26-oyl-CoA + H2O in the intracellular. MNXR62686_i (EC 3.1.2.-), no gene assigned.
- H(+) + an apo glycine-cleavage complex H protein + lipoate + ATP <-> diphosphate(3-) + AMP + a [glycine-cleavage complex H protein] N6-lipoyl-L-lysine in the intracellular. MNXR24114_i (EC 2.7.7.63), encoded by MetaCyc_GHDM_1338_MONOMER.
- a [lipoyl-carrier protein] N6-lipoyl-L-lysine + glycine cleavage system lipoyl carrier <-> a [glycine-cleavage complex H protein] N6-lipoyl-L-lysine + lipoylprotein in the intracellular. MNXR62752_i (EC 2.3.1.200), no gene assigned.
- AMP + a [glycine-cleavage complex H protein] N6-lipoyl-L-lysine <-> an apo glycine-cleavage complex H protein + lipoyl-AMP(1-) in the intracellular. MNXR62758_i (EC 2.7.7.63), encoded by MetaCyc_GHDM_1338_MONOMER.
- AMP + a [lipoyl-carrier protein] N6-lipoyl-L-lysine <-> lipoyl-AMP(1-) + lipoylprotein in the intracellular. MNXR63595_i (EC 2.7.7.63), encoded by MetaCyc_GHDM_1338_MONOMER.
- H2O + a [lipoyl-carrier protein] N6-lipoyl-L-lysine <-> lipoate + lipoylprotein in the intracellular. MNXR62751_i (EC 3.5.1.-), no gene assigned.
- diphosphate(3-) + AMP + propanoyl-CoA <-> CoA + ATP + propionate in the intracellular. MNXR62077_i (EC 6.2.1.17), encoded by MetaCyc_GHDM_1296_MONOMER.
- ATP + messenger RNA <-> diphosphate(3-) + messenger RNA in the intracellular. MNXR62071_i (EC 2.7.7.19), encoded by MetaCyc_GHDM_1158_MONOMER.
- H(+) + ATP + molybdopterin(3-) <-> diphosphate(3-) + adenylyl-molybdopterin in the intracellular. MNXR63502_i (EC 2.7.7.75), encoded by MetaCyc_GHDM_159_MONOMER.
- H(+) + molybdic acid + adenylyl-molybdopterin <-> 3 H(+) + AMP + H2O + MoO2-molybdopterin cofactor in the intracellular. adenylyl-molybdopterin:molybdate molybdate transferase (AMP-forming) (EC 2.10.1.1), encoded by MetaCyc_GHDM_160_MONOMER.
- H(+) + MoO2-molybdopterin cofactor + GTP <-> diphosphate(3-) + Mo(VI)-molybdopterin guanine dinucleotide in the intracellular. MNXR63860_i (EC 2.7.7.77), encoded by MetaCyc_GHDM_154_MONOMER.
- H(+) + 2 phosphate <-> diphosphate(3-) + H2O in the intracellular. diphosphate phosphohydrolase (EC 3.6.1.1), encoded by MetaCyc_GHDM_1210_MONOMER or MetaCyc_GHDM_1285_MONOMER.
- Dimethylallyl diphosphate + polynucleotide <-> diphosphate(3-) + a tRNA containing N6-dimethylallyladenosine in the intracellular. MNXR63935_i (EC 2.5.1.75), encoded by MetaCyc_GHDM_1187_MONOMER.
- diphosphate(3-) + AMP + 3-[(3aS,4S,7aS)-7a-methyl-1,5-dioxo-octahydro-1H-inden-4-yl]propanoyl-CoA <-> CoA + ATP + 9,17-dioxo-1,2,3,4,10,19-hexanorandrostan-5-oate in the intracellular. MNXR22341_i (EC 6.2.1.3), encoded by MetaCyc_GHDM_978_MONOMER or MetaCyc_GHDM_2067_MONOMER.
- pristanate + CoA + ATP <-> pristanoyl-CoA + diphosphate(3-) + AMP in the intracellular. RXN66-484, encoded by MetaCyc_GHDM_978_MONOMER or MetaCyc_GHDM_2067_MONOMER.
- phytenate: C20H37O2 + ATP + CoA <-> phytenoyl-CoA: C41H68N7O17P3S + AMP + diphosphate(3-) in the intracellular. RXN66-480, encoded by MetaCyc_GHDM_978_MONOMER or MetaCyc_GHDM_2067_MONOMER.
- diphosphate(3-) + AMP + a straight chain 2,3,4-saturated fatty acyl CoA <-> CoA + ATP + a straight chain 2,3,4-saturated fatty acid in the intracellular. MNXR64149_i (EC 6.2.1.-), encoded by MetaCyc_GHDM_978_MONOMER or MetaCyc_GHDM_2067_MONOMER.
- H2O + fatty aldehyde + NAD(+) <-> 2 H(+) + NADH(2-) + a straight chain 2,3,4-saturated fatty acid in the intracellular. MNXR64148_i (EC 1.2.1.-), no gene assigned.
- H(+) + NADH(2-) + a trans hex-2-enoyl-[acp] <-> a hexanoyl-[acp] + NAD(+) in the intracellular. MNXR23949_i (EC 1.3.1.9), no gene assigned.
- H(+) + NADH(2-) + a trans dodec-2-enoyl-[acp] <-> a dodecanoyl-[acp] + NAD(+) in the intracellular. MNXR23952_i (EC 1.3.1.9), no gene assigned.
- H(+) + a dodecanoyl-[acp] + malonyl-CoA <-> CoA + CO(2) + a 3-oxo-myristoyl-[acp] in the intracellular. MNXR63796_i (EC 2.3.1.41), encoded by MetaCyc_GHDM_143_MONOMER.
- H(+) + NADPH + a 3-oxo-myristoyl-[acp] <-> NADP(+) + an (3R)-3-hydroxymyristoyl-[acp] in the intracellular. MNXR23878_i (EC 1.1.1.100), encoded by MetaCyc_GHDM_141_MONOMER or MetaCyc_GHDM_1718_MONOMER.
- H2O + a trans tetradec-2-enoyl-[acp] <-> an (3R)-3-hydroxymyristoyl-[acp] in the intracellular. MNXR23879_i (EC 4.2.1.59), encoded by MetaCyc_GHDM_1645_MONOMER.
- H(+) + UDP-2,3-bis(3-hydroxytetradecanoyl)-D-glucosamine(2-) + holo-[acyl-carrier protein] <-> UDP-3-O-[(3R)-3-hydroxytetradecanoyl]-D-glucosamine(1-) + an (3R)-3-hydroxymyristoyl-[acp] in the intracellular. MNXR38093_i (EC 2.3.1.191), encoded by MetaCyc_GHDM_1349_MONOMER.
- UDP-N-acetyl-alpha-D-glucosamine(2-) + an (3R)-3-hydroxymyristoyl-[acp] <-> UDP-3-O-[(3R)-3-hydroxytetradecanoyl]-N-acetyl-alpha-D-glucosamine + holo-[acyl-carrier protein] in the intracellular. MNXR38095_i (EC 2.3.1.129), encoded by MetaCyc_GHDM_234_MONOMER.
- a cis-delta19-C38:1-[acp] + a malonyl-[acp] <-> a cis-delta21-3-oxo-C40:1-[acp] + CO(2) + holo-[acyl-carrier protein] in the intracellular. MNXR64018_i (EC 2.3.1.41), no gene assigned.
- H(+) + a cis-delta21-3-oxo-C40:1-[acp] + NADPH <-> a cis-delta21-3-hydroxyC40:1-[acp] + NADP(+) in the intracellular. MNXR64043_i (EC 1.1.1.100), encoded by MetaCyc_GHDM_141_MONOMER or MetaCyc_GHDM_1718_MONOMER.
- H(+) + a cis,cis-delta17,29-3-oxo-C48:2-[acp] + NADPH <-> a cis,cis-delta17,29-3-hydroxyC48:2-[acp] + NADP(+) in the intracellular. MNXR64079_i (EC 1.1.1.100), encoded by MetaCyc_GHDM_141_MONOMER or MetaCyc_GHDM_1718_MONOMER.